A KEGG organism pathway
Organism: Campylobacter sp. GTC17093
Genes are placed on KEGG's reference pathway by orthology. The organism may not use every step.
Only part of this genome's gene assignments is listed here.

[Reactions]
Ubiquinone + NADH + H+ => Ubiquinol + NAD+. Ubiquinone + NADH + H+ + 4 H+ <=> Ubiquinol + NAD+ + 4 H+ (R11945, EC 7.1.1.2). Catalysed by NADH-quinone oxidoreductase subunit H: nuoH (GTC17093_06080).

[Other genes on the map]
ccoO (GTC17093_07890): cytochrome c oxidase cbb3-type subunit II [K00405]
atpA (GTC17093_05850): F-type H+/Na+-transporting ATPase subunit alpha [K02111; EC 7.1.2.2, 7.2.2.1]
atpD (GTC17093_05830): F-type H+/Na+-transporting ATPase subunit beta [K02112; EC 7.1.2.2, 7.2.2.1]
atpC (GTC17093_05820): F-type H+-transporting ATPase subunit epsilon [K02114]

Name of this pathway: Oxidative phosphorylation - Campylobacter sp. GTC17093
KEGG pathway camq00190
Class: Metabolism > Energy metabolism

[Modules complete in this genome]
Cytochrome c oxidase, cbb3-type (M00156)
F-type ATPase, prokaryotes and chloroplasts (M00157)
